1262815.0 (lanl/friendlyNets): Terpenoid backbone biosynthesis
Organism: Clostridium sp. CAG:508
7 reactions.
The model file names no subsystems; reactions are grouped by the subsystem or pathway that their identifiers have in BiGG, VMH, KEGG or MetaCyc, so a group may be only a fragment of its pathway.

- 2 NADPH + 2 H+ + HMG-CoA → Mevalonic acid + 2 NADP + CoA in the cytosol. (R)-Mevalonate:NADP+ oxidoreductase (CoA acylating) (EC 1.1.1.34), no gene assigned.
- ATP + H+ + Isopentenyl phosphate → ADP + Isopentenyldiphosphate in the cytosol. isopentenyl phosphate kinase (EC 2.7.4.-, 2.7.4.26), no gene assigned.
- Isopentenyldiphosphate → DMAPP in the cytosol. Isopentenyl-diphosphate delta3-delta2-isomerase (EC 5.3.3.2), no gene assigned.
- Isopentenyldiphosphate + DMAPP → Geranyldiphosphate + PPi + H+ in the cytosol. Dimethylallyl-diphosphate:isopentenyl-diphosphate (EC 2.5.1.1), no gene assigned.
- Isopentenyldiphosphate + Geranyldiphosphate → PPi + H+ + Farnesyldiphosphate in the cytosol. Geranyl-diphosphate:isopentenyl-diphosphate geranyltrans-transferase (EC 2.5.1.10), no gene assigned.
- 4 Isopentenyldiphosphate + Farnesyldiphosphate → 4 PPi + 4 H+ + all-trans-Heptaprenyl diphosphate in the cytosol. (2E,6E)-farnesyl-diphosphate:isopentenyl-diphosphate farnesyltranstransferase (adding 4 isopentenyl units) (EC 2.5.1.30), no gene assigned.
- 7 Isopentenyldiphosphate + trans,trans,cis-Geranylgeranyl diphosphate → 7 PPi + 7 H+ + Bactoprenyl diphosphate in the cytosol. (2E,6E)-farnesyl-diphosphate:isopentenyl-diphosphate cistransferase (adding 8 isopentenyl units) (EC 2.5.1.31), no gene assigned.